Reactions with no subsystem in Streptococcus pyogenes M1 GAS (part 1 of 2)
Subsystem of KBase model GCF_000006785.2, a genome-scale metabolic model of Streptococcus pyogenes M1 GAS. It holds 226 reactions and 159 genes.

1. FACOAL160(ISO), EC 6.2.1.3
   ATP + CoA + fa6 => PPi + AMP + fa6coa  (cytosol)
   Genes: SPy_0526

2. isohexadecanoyl-1-acylglycerol-3-phosphate O-acyltransferase, EC 2.3.1.51
   fa6coa + 1-isohexadecanoyl-sn-glycerol 3-phosphate => CoA + H+ + 1,2-diisohexadecanoyl-sn-glycerol 3-phosphate  (cytosol)
   Genes: SPy_1410

3. isohexadecanoyl-phosphatidate cytidylyltransferase, EC 2.7.7.41
   CTP + 1,2-diisohexadecanoyl-sn-glycerol 3-phosphate <=> PPi + H+ + CDP-1,2-diisohexadecanoylglycerol  (cytosol)
   Genes: SPy_1964

4. isohexadecanoyl-CDPdiacylglycerol:sn-glycerol-3-phosphate 3-phosphatidyltransferase, EC 2.7.8.5
   Glycerol-3-phosphate + CDP-1,2-diisohexadecanoylglycerol <=> CMP + Diisohexadecanoylphosphatidylglycerophosphate  (cytosol)
   Genes: SPy_2196

5. isohexadecanoyl-Phosphatidylglycerophosphate phosphohydrolase, EC 3.1.3.27
   H2O + Diisohexadecanoylphosphatidylglycerophosphate => Phosphate + H+ + Diisohexadecanoylphosphatidylglycerol  (cytosol)
   Genes: SPy_1836

6. isohexadecanoyl-cardiolipin synthase
   2 Diisohexadecanoylphosphatidylglycerol <=> Glycerol + Isohexadecanoylcardiolipin (B. subtilis)  (cytosol)
   Genes: SPy_1212

7. stearoyl-cardiolipin synthase
   2 Phosphatidylglycerol dioctadecanoyl <=> Glycerol + Stearoylcardiolipin (B. subtilis)  (cytosol)
   Genes: SPy_1212

8. isoheptadecanoyl-cardiolipin synthase
   2 Diisoheptadecanoylphosphatidylglycerol <=> Glycerol + Isoheptadecanoylcardiolipin (B. subtilis)  (cytosol)
   Genes: SPy_1212

9. anteisoheptadecanoyl-cardiolipin synthase
   2 Dianteisoheptadecanoylphosphatidylglycerol <=> Glycerol + Anteisoheptadecanoylcardiolipin (B. subtilis)  (cytosol)
   Genes: SPy_1212

10. myristoyl-cardiolipin synthase
   2 Phosphatidylglycerol ditetradecanoyl <=> Glycerol + Myristoylcardiolipin (B. subtilis)  (cytosol)
   Genes: SPy_1212

11. isopentadecanoyl-cardiolipin synthase
   2 Diisopentadecanoylphosphatidylglycerol <=> Glycerol + Isopentadecanoylcardiolipin (B. subtilis)  (cytosol)
   Genes: SPy_1212

12. palmitoyl-cardiolipin synthase
   2 Phosphatidylglycerol dihexadecanoyl <=> Glycerol + Palmitoylcardiolipin (B. subtilis)  (cytosol)
   Genes: SPy_1212

13. isotetradecanoyl-cardiolipin synthase
   2 Diisotetradecanoylphosphatidylglycerol <=> Glycerol + Isotetradecanoylcardiolipin (B. subtilis)  (cytosol)
   Genes: SPy_1212

14. anteisopentadecanoyl-cardiolipin synthase
   2 Dianteisopentadecanoylphosphatidylglycerol <=> Glycerol + Anteisopentadecanoylcardiolipin (B. subtilis)  (cytosol)
   Genes: SPy_1212

15. GramPositiveBiomass auto biomass
   41.2914 ATP + 0.00793966 NAD + 0.00793966 NADP + 0.00793966 CoA + 0.00793966 FAD + 0.00793966 Pyridoxal phosphate + 0.00793966 S-Adenosyl-L-methionine + 0.261005 L-Glutamate + 0.00793966 Heme + 0.00793966 Mn2+ + 0.409331 Glycine + 0.00793966 Zn2+ + 0.267561 L-Alanine + 0.0424026 GTP + 0.323695 L-Lysine + 0.148326 L-Aspartate + 0.00793966 GSH + 0.00793966 Sulfate + 0.193398 L-Arginine + 0.0261242 CTP + 0.261005 L-Glutamine + 0.216753 L-Serine + 0.00793966 TPP + 0.00793966 Cu2+ + 0.113498 L-Methionine + 0.0282247 UTP + 0.00793966 Ca2+ + 0.0544956 L-Tryptophan + 0.176189 L-Phenylalanine + 41.257 H+ + 0.11104 L-Tyrosine + 0.056954 L-Cysteine + 0.00793966 Tetrahydrofolate + 0.00793966 Cl- + 0.34746 L-Leucine + 0.0165291 dATP + 0.00793966 Putrescine + 0.0819482 L-Histidine + 0.161028 L-Proline + 0.148326 L-Asparagine + 0.00793966 Co2+ + 0.307716 L-Valine + 0.186842 L-Threonine + 0.00793966 Calomide + 0.00793966 10-Formyltetrahydrofolate + 0.00793966 K+ + 0.00793966 Riboflavin + 0.0103475 dGTP + 0.00793966 Mg + 0.00793966 Spermidine + 0.270429 L-Isoleucine + 0.00793966 5-Methyltetrahydrofolate + 0.0103475 dCTP + 0.0165291 TTP + 0.00793966 Siroheme + 0.00180606 Bactoprenyl diphosphate + 0.00793966 Fe2+ + 0.00793966 fe3 + 0.00180606 tcam + 0.00793966 ACP + 0.00793966 2-Demethylmenaquinone 8 + 0.00793966 Menaquinone 8 + 0.00858713 phosphatidylethanolamine dioctadecanoyl + 0.00858713 Phosphatidylglycerol dioctadecanoyl + 0.00793966 Ubiquinone-8 + 0.00180606 Peptidoglycan polymer (n subunits) + 0.00180606 glycerol teichoic acid (n=45), linked, unsubstituted + 0.00180606 glycerol teichoic acid (n=45), linked, D-ala substituted + 0.00180606 glycerol teichoic acid (n=45), linked, glucose substituted + 0.00858713 Diisoheptadecanoylphosphatidylethanolamine + 0.00858713 Dianteisoheptadecanoylphosphatidylethanolamine + 0.00858713 Diisoheptadecanoylphosphatidylglycerol + 0.00858713 Dianteisoheptadecanoylphosphatidylglycerol + 0.00180606 Stearoyllipoteichoic acid (n=24), linked, unsubstituted + 0.00180606 Isoheptadecanoyllipoteichoic acid (n=24), linked, unsubstituted + 0.00180606 Anteisoheptadecanoyllipoteichoic acid (n=24), linked, unsubstituted + 0.00180606 Stearoyllipoteichoic acid (n=24), linked, glucose substituted + 0.00180606 Isoheptadecanoyllipoteichoic acid (n=24), linked, glucose substituted + 0.00180606 Anteisoheptadecanoyllipoteichoic acid (n=24), linked, glucose substituted + 0.00180606 Stearoyllipoteichoic acid (n=24), linked, N-acetyl-D-glucosamine + 0.00180606 Isoheptadecanoyllipoteichoic acid (n=24), linked, N-acetyl-D-glucosamine + 0.00180606 Anteisoheptadecanoyllipoteichoic acid (n=24), linked, N-acetyl-D-glucosamine + 0.00180606 Stearoyllipoteichoic acid (n=24), linked, D-alanine substituted + 0.00180606 Isoheptadecanoyllipoteichoic acid (n=24), linked, D-alanine substituted + 0.00180606 Anteisoheptadecanoyllipoteichoic acid (n=24), linked, D-alanine substituted + 0.00858713 Stearoylcardiolipin (B. subtilis) + 0.00858713 Isoheptadecanoylcardiolipin (B. subtilis) + 0.00858713 Anteisoheptadecanoylcardiolipin (B. subtilis) + Protein biosynthesis + DNA replication + RNA transcription => 45.354 H2O + 41.257 ADP + 41.2491 Phosphate + 0.184899 PPi + 0.00793966 Dimethylbenzimidazole + 0.00793966 Cobinamide + Biomass + 0.00793966 apo-ACP + 0.00722423 Peptidoglycan polymer (n-1 subunits)  (cytosol)

16. Peptidoglycan subunit synthesis
   Undecaprenyl-diphospho-N-acetylmuramoyl--N-acetylglucosamine-L-ala-D-glu-meso-2-6-diaminopimeloyl-D-ala-D-ala + Peptidoglycan polymer (n-1 subunits) <=> Bactoprenyl diphosphate + Peptidoglycan polymer (n subunits)  (cytosol)
   Genes: SPy_2059 and SPy_1649 and SPy_0097

17. Teichoic acid (D-alanine substituted) export, EC 3.6.3.40
   Prenol-45n teichoic acid-alanine substituted + Peptidoglycan polymer (n-1 subunits) => H+ + Undecaprenylphosphate + glycerol teichoic acid (n=45), linked, D-ala substituted  (cytosol)

18. Teichoic acid (unsubstituted) export, EC 3.6.3.40
   Prenol-45n teichoic acid + Peptidoglycan polymer (n-1 subunits) => H+ + Undecaprenylphosphate + glycerol teichoic acid (n=45), linked, unsubstituted  (cytosol)

19. Teichoic acid (glucose substituted) export, EC 3.6.3.40
   Prenol-45n teichoic acid-glucose substituted + Peptidoglycan polymer (n-1 subunits) => H+ + Undecaprenylphosphate + glycerol teichoic acid (n=45), linked, glucose substituted  (cytosol)

20. isohexadecanoyl-Diacylglycerol kinase, EC 2.7.1.107
   ATP + 1,2-Diisohexadecanoyl-sn-glycerol <=> ADP + 1,2-diisohexadecanoyl-sn-glycerol 3-phosphate  (cytosol)
   Genes: SPy_0475

21. isohexadecanoyl-glycerol-3-phosphate O-acyltransferase, EC 2.3.1.15
   Glycerol-3-phosphate + fa6coa => CoA + 1-isohexadecanoyl-sn-glycerol 3-phosphate  (cytosol)
   Genes: SPy_0908 and SPy_0022

22. 14-methyl-pentadecanoyl-ACP:[acyl-carrier-protein] transferase, EC 2.3.1.0
   CoA + 2 H+ + 14-methyl-pentadecanoyl-ACP <=> fa6coa + ACP  (cytosol)
   Genes: SPy_1750

23. [Acyl-carrier-protein] acetyltransferase
   CoA + Myristoyl-ACP <=> Myristoyl-CoA + ACP  (cytosol)
   Genes: SPy_1750

24. myristoyl-glycerol-3-phosphate O-acyltransferase, EC 2.3.1.15
   Glycerol-3-phosphate + Myristoyl-CoA => CoA + 1-tetradecanoyl-sn-glycerol 3-phosphate  (cytosol)
   Genes: SPy_0908 and SPy_0022

25. myristoyl-1-acylglycerol-3-phosphate O-acyltransferase, EC 2.3.1.51
   H+ + Myristoyl-CoA + 1-tetradecanoyl-sn-glycerol 3-phosphate => CoA + 1,2-ditetradecanoyl-sn-glycerol 3-phosphate  (cytosol)
   Genes: SPy_1410

26. stearyl-ACP:[acyl-carrier-protein] transferase, EC 2.3.1.3
   CoA + H+ + Octodecanoyl-ACP <=> strcoa + ACP  (cytosol)
   Genes: SPy_1750

27. stearoyl-1-acylglycerol-3-phosphate O-acyltransferase, EC 2.3.1.51
   H+ + strcoa + 1-octadecanoyl-sn-glycerol 3-phosphate => CoA + 1,2-dioctadecanoyl-sn-glycerol 3-phosphate  (cytosol)
   Genes: SPy_1410

28. 13-methyl-tetra-decanoyl-ACP:[acyl-carrier-protein] transferase, EC 2.3.1.0
   CoA + 2 H+ + 13-methyl-tetra-decanoyl-ACP <=> fa3coa + ACP  (cytosol)
   Genes: SPy_1750

29. isopentadecanoyl-glycerol-3-phosphate O-acyltransferase, EC 2.3.1.15
   Glycerol-3-phosphate + fa3coa => CoA + 1-isopentadecanoyl-sn-glycerol 3-phosphate  (cytosol)
   Genes: SPy_0908 and SPy_0022

30. isopentadecanoyl-1-acylglycerol-3-phosphate O-acyltransferase, EC 2.3.1.51
   fa3coa + 1-isopentadecanoyl-sn-glycerol 3-phosphate => CoA + H+ + 1,2-diisopentadecanoyl-sn-glycerol 3-phosphate  (cytosol)
   Genes: SPy_1410

31. isopentadecanoyl-Diacylglycerol kinase, EC 2.7.1.107
   ATP + 1,2-Diisopentadecanoyl-sn-glycerol <=> ADP + 1,2-diisopentadecanoyl-sn-glycerol 3-phosphate  (cytosol)
   Genes: SPy_0475

32. isopentadecanoyl-phosphatidate cytidylyltransferase, EC 2.7.7.41
   CTP + 1,2-diisopentadecanoyl-sn-glycerol 3-phosphate <=> PPi + H+ + CDP-1,2-diisopentadecanoylglycerol  (cytosol)
   Genes: SPy_1964

33. isopentadecanoyl-CDPdiacylglycerol:sn-glycerol-3-phosphate 3-phosphatidyltransferase, EC 2.7.8.5
   Glycerol-3-phosphate + CDP-1,2-diisopentadecanoylglycerol <=> CMP + Diisopentadecanoylphosphatidylglycerophosphate  (cytosol)
   Genes: SPy_2196

34. isopentadecanoyl-Phosphatidylglycerophosphate phosphohydrolase, EC 3.1.3.27
   H2O + Diisopentadecanoylphosphatidylglycerophosphate => Phosphate + H+ + Diisopentadecanoylphosphatidylglycerol  (cytosol)
   Genes: SPy_1836

35. 2-methylbutanoyl-CoA:[acyl-carrier-protein] transferase, EC 2.3.1.0
   2-Methylbutyryl-CoA + ACP <=> CoA + H+ + 2-methylbutyryl-ACP  (cytosol)
   Genes: SPy_1750

36. 4-methyl-3-oxo-hexanoyl-ACP:malonyl-[acyl-carrier-protein] C-acyltransferase (decarboxylating), EC 2.3.1.0
   Malonyl-acyl-carrierprotein- + 2-methylbutyryl-ACP => CO2 + ACP + 4-methyl-3-oxo-hexanoyl-ACP  (cytosol)
   Genes: SPy_1754 and SPy_1748

37. 2-methylpropionyl-CoA:[acyl-carrier-protein] transferase, EC 2.3.1.0
   Isobutyryl-CoA + ACP <=> CoA + H+ + isobutyryl-ACP  (cytosol)
   Genes: SPy_1750

38. 2-methylpropionyl-ACP:malonyl-[acyl-carrier-protein] C-acyltransferase (decarboxylating), EC 2.3.1.0
   Malonyl-acyl-carrierprotein- + isobutyryl-ACP => CO2 + ACP + 4-methyl-3-oxo-pentanoyl-ACP  (cytosol)
   Genes: SPy_1754 and SPy_1748

39. 14-methyl-hexa-decanoyl-ACP:[acyl-carrier-protein] transferase, EC 2.3.1.0
   CoA + 2 H+ + 14-methyl-hexa-decanoyl-ACP <=> fa12coa + ACP  (cytosol)
   Genes: SPy_1750

40. anteisoheptadecanoyl-1-acylglycerol-3-phosphate O-acyltransferase, EC 2.3.1.51
   fa12coa + 1-anteisoheptadecanoyl-sn-glycerol 3-phosphate => CoA + H+ + 1,2-dianteisoheptadecanoyl-sn-glycerol 3-phosphate  (cytosol)
   Genes: SPy_1410

41. anteisoheptadecanoyl-Diacylglycerol kinase, EC 2.7.1.107
   ATP + 1,2-Dianteisoheptadecanoyl-sn-glycerol <=> ADP + 1,2-dianteisoheptadecanoyl-sn-glycerol 3-phosphate  (cytosol)
   Genes: SPy_0475

42. anteisoheptadecanoyl-phosphatidate cytidylyltransferase, EC 2.7.7.41
   CTP + 1,2-dianteisoheptadecanoyl-sn-glycerol 3-phosphate <=> PPi + H+ + CDP-1,2-dianteisoheptadecanoylglycerol  (cytosol)
   Genes: SPy_1964

43. anteisoheptadecanoyl-CDPdiacylglycerol:sn-glycerol-3-phosphate 3-phosphatidyltransferase, EC 2.7.8.5
   Glycerol-3-phosphate + CDP-1,2-dianteisoheptadecanoylglycerol <=> CMP + Dianteisoheptadecanoylphosphatidylglycerophosphate  (cytosol)
   Genes: SPy_2196

44. anteisoheptadecanoyl-Phosphatidylglycerophosphate phosphohydrolase, EC 3.1.3.27
   H2O + Dianteisoheptadecanoylphosphatidylglycerophosphate => Phosphate + H+ + Dianteisoheptadecanoylphosphatidylglycerol  (cytosol)
   Genes: SPy_1836

45. anteisoheptadecanoyl-CDPdiacylglycerol-serine O-phosphatidyltransferase, EC 2.7.8.8
   L-Serine + CDP-1,2-dianteisoheptadecanoylglycerol => CMP + 2 H+ + Dianteisoheptadecanoylphosphatidylserine  (cytosol)

46. anteisoheptadecanoyl-phosphatidylserine decarboxylase, EC 4.1.1.65
   2 H+ + Dianteisoheptadecanoylphosphatidylserine => CO2 + Dianteisoheptadecanoylphosphatidylethanolamine  (cytosol)

47. anteisoheptadecanoyl-glycerol-3-phosphate O-acyltransferase, EC 2.3.1.15
   Glycerol-3-phosphate + fa12coa => CoA + 1-anteisoheptadecanoyl-sn-glycerol 3-phosphate  (cytosol)
   Genes: SPy_0908 and SPy_0022

48. 12-methyl-tetra-decanoyl-ACP:[acyl-carrier-protein] transferase, EC 2.3.1.0
   CoA + 2 H+ + 12-methyl-tetra-decanoyl-ACP <=> fa4coa + ACP  (cytosol)
   Genes: SPy_1750

49. anteisopentadecanoyl-glycerol-3-phosphate O-acyltransferase, EC 2.3.1.15
   Glycerol-3-phosphate + fa4coa => CoA + 1-anteisopentadecanoyl-sn-glycerol 3-phosphate  (cytosol)
   Genes: SPy_0908 and SPy_0022

50. anteisopentadecanoyl-1-acylglycerol-3-phosphate O-acyltransferase, EC 2.3.1.51
   fa4coa + 1-anteisopentadecanoyl-sn-glycerol 3-phosphate => CoA + H+ + 1,2-dianteisopentadecanoyl-sn-glycerol 3-phosphate  (cytosol)
   Genes: SPy_1410

51. anteisopentadecanoyl-phosphatidate cytidylyltransferase, EC 2.7.7.41
   CTP + 1,2-dianteisopentadecanoyl-sn-glycerol 3-phosphate <=> PPi + H+ + CDP-1,2-dianteisopentadecanoylglycerol  (cytosol)
   Genes: SPy_1964

52. anteisopentadecanoyl-CDPdiacylglycerol:sn-glycerol-3-phosphate 3-phosphatidyltransferase, EC 2.7.8.5
   Glycerol-3-phosphate + CDP-1,2-dianteisopentadecanoylglycerol <=> CMP + Dianteisopentadecanoylphosphatidylglycerophosphate  (cytosol)
   Genes: SPy_2196

53. anteisopentadecanoyl-Phosphatidylglycerophosphate phosphohydrolase, EC 3.1.3.27
   H2O + Dianteisopentadecanoylphosphatidylglycerophosphate => Phosphate + H+ + Dianteisopentadecanoylphosphatidylglycerol  (cytosol)
   Genes: SPy_1836

54. anteisopentadecanoyl-Diacylglycerol kinase, EC 2.7.1.107
   ATP + 1,2-Dianteisopentadecanoyl-sn-glycerol <=> ADP + 1,2-dianteisopentadecanoyl-sn-glycerol 3-phosphate  (cytosol)
   Genes: SPy_0475

55. 12-methyl-tridecanoyl-ACP:[acyl-carrier-protein] transferase, EC 2.3.1.0
   CoA + 2 H+ + 12-methyl-tridecanoyl-ACP <=> fa1coa + ACP  (cytosol)
   Genes: SPy_1750

56. isotetradecanoyl-1-acylglycerol-3-phosphate O-acyltransferase, EC 2.3.1.51
   fa1coa + 1-isotetradecanoyl-sn-glycerol 3-phosphate => CoA + H+ + 1,2-diisotetradecanoyl-sn-glycerol 3-phosphate  (cytosol)
   Genes: SPy_1410

57. isotetradecanoyl-phosphatidate cytidylyltransferase, EC 2.7.7.41
   CTP + 1,2-diisotetradecanoyl-sn-glycerol 3-phosphate <=> PPi + H+ + CDP-1,2-diisotetradecanoylglycerol  (cytosol)
   Genes: SPy_1964

58. isotetradecanoyl-CDPdiacylglycerol:sn-glycerol-3-phosphate 3-phosphatidyltransferase, EC 2.7.8.5
   Glycerol-3-phosphate + CDP-1,2-diisotetradecanoylglycerol <=> CMP + Diisotetradecanoylphosphatidylglycerophosphate  (cytosol)
   Genes: SPy_2196

59. isotetradecanoyl-Phosphatidylglycerophosphate phosphohydrolase, EC 3.1.3.27
   H2O + Diisotetradecanoylphosphatidylglycerophosphate => Phosphate + H+ + Diisotetradecanoylphosphatidylglycerol  (cytosol)
   Genes: SPy_1836

60. isotetradecanoyl-Diacylglycerol kinase, EC 2.7.1.107
   ATP + 1,2-Diisotetradecanoyl-sn-glycerol <=> ADP + 1,2-diisotetradecanoyl-sn-glycerol 3-phosphate  (cytosol)
   Genes: SPy_0475

61. isotetradecanoyl-glycerol-3-phosphate O-acyltransferase, EC 2.3.1.15
   Glycerol-3-phosphate + fa1coa => CoA + 1-isotetradecanoyl-sn-glycerol 3-phosphate  (cytosol)
   Genes: SPy_0908 and SPy_0022

62. 15-methyl-hexa-decanoyl-ACP:[acyl-carrier-protein] transferase, EC 2.3.1.0
   CoA + 2 H+ + 15-methyl-hexa-decanoyl-ACP <=> fa11coa + ACP  (cytosol)
   Genes: SPy_1750

63. isoheptadecanoyl-glycerol-3-phosphate O-acyltransferase, EC 2.3.1.15
   Glycerol-3-phosphate + fa11coa => CoA + 1-isoheptadecanoyl-sn-glycerol 3-phosphate  (cytosol)
   Genes: SPy_0908 and SPy_0022

64. isoheptadecanoyl-1-acylglycerol-3-phosphate O-acyltransferase, EC 2.3.1.51
   fa11coa + 1-isoheptadecanoyl-sn-glycerol 3-phosphate => CoA + H+ + 1,2-diisoheptadecanoyl-sn-glycerol 3-phosphate  (cytosol)
   Genes: SPy_1410

65. isoheptadecanoyl-Diacylglycerol kinase, EC 2.7.1.107
   ATP + 1,2-Diisoheptadecanoyl-sn-glycerol <=> ADP + 1,2-diisoheptadecanoyl-sn-glycerol 3-phosphate  (cytosol)
   Genes: SPy_0475

66. isoheptadecanoyl-phosphatidate cytidylyltransferase, EC 2.7.7.41
   CTP + 1,2-diisoheptadecanoyl-sn-glycerol 3-phosphate <=> PPi + H+ + CDP-1,2-diisoheptadecanoylglycerol  (cytosol)
   Genes: SPy_1964

67. isoheptadecanoyl-CDPdiacylglycerol:sn-glycerol-3-phosphate 3-phosphatidyltransferase, EC 2.7.8.5
   Glycerol-3-phosphate + CDP-1,2-diisoheptadecanoylglycerol <=> CMP + Diisoheptadecanoylphosphatidylglycerophosphate  (cytosol)
   Genes: SPy_2196

68. isoheptadecanoyl-Phosphatidylglycerophosphate phosphohydrolase, EC 3.1.3.27
   H2O + Diisoheptadecanoylphosphatidylglycerophosphate => Phosphate + H+ + Diisoheptadecanoylphosphatidylglycerol  (cytosol)
   Genes: SPy_1836

69. isoheptadecanoyl-CDPdiacylglycerol-serine O-phosphatidyltransferase, EC 2.7.8.8
   L-Serine + CDP-1,2-diisoheptadecanoylglycerol => CMP + 2 H+ + Diisoheptadecanoylphosphatidylserine  (cytosol)

70. isoheptadecanoyl-phosphatidylserine decarboxylase, EC 4.1.1.65
   2 H+ + Diisoheptadecanoylphosphatidylserine => CO2 + Diisoheptadecanoylphosphatidylethanolamine  (cytosol)

71. 3-methylbutanoyl-CoA:[acyl-carrier-protein] transferase, EC 2.3.1.0
   Isovaleryl-CoA + ACP <=> CoA + H+ + isovaleryl-ACP  (cytosol)
   Genes: SPy_1750

72. 3-methylbutanoyl-ACP:malonyl-[acyl-carrier-protein] C-acyltransferase (decarboxylating), EC 2.3.1.0
   Malonyl-acyl-carrierprotein- + isovaleryl-ACP => CO2 + ACP + 5-methyl-3-oxo-hexanoyl-ACP  (cytosol)
   Genes: SPy_1754 and SPy_1748

73. 5-methyl-3-oxo-hexanoyl-ACP:NADP+ oxidoreductase, EC 1.1.1.0
   NADPH + H+ + 5-methyl-3-oxo-hexanoyl-ACP <=> NADP + 5-methyl-3-hydroxy-hexanoyl-ACP  (cytosol)
   Genes: SPy_1749

74. 5-methyl-3-hydroxy-hexanoyl-ACP hydro-lyase, EC 4.2.1.0
   5-methyl-3-hydroxy-hexanoyl-ACP => H2O + 5-methyl-trans-hex-2-enoyl-ACP  (cytosol)

75. 5-methyl-trans-hex-2-enoyl-ACP:NAD+ oxidoreductase (A-specific), EC 1.3.1.0
   NADH + H+ + 5-methyl-trans-hex-2-enoyl-ACP => NAD + 5-methyl-hexanoyl-ACP  (cytosol)

76. 5-methyl-hexanoyl-ACP:malonyl-[acyl-carrier-protein] C-acyltransferase (decarboxylating), EC 2.3.1.0
   Malonyl-acyl-carrierprotein- + 5-methyl-hexanoyl-ACP => CO2 + ACP + 7-methyl-3-oxo-octanoyl-ACP  (cytosol)
   Genes: SPy_1754 and SPy_1748

77. 7-methyl-3-oxo-octanoyl-ACP:NADP+ oxidoreductase, EC 1.1.1.0
   NADPH + H+ + 7-methyl-3-oxo-octanoyl-ACP <=> NADP + 7-methyl-3-hydroxy-octanoyl-ACP  (cytosol)
   Genes: SPy_1749

78. 7-methyl-3-hydroxy-octanoyl-ACP hydro-lyase, EC 4.2.1.0
   7-methyl-3-hydroxy-octanoyl-ACP => H2O + 7-methyl-trans-oct-2-enoyl-ACP  (cytosol)

79. 7-methyl-trans-oct-2-enoyl-ACP:NAD+ oxidoreductase (A-specific), EC 1.3.1.0
   NADH + H+ + 7-methyl-trans-oct-2-enoyl-ACP => NAD + 7-methyl-octanoyl-ACP  (cytosol)

80. 7-methyl-octanoyl-ACP:malonyl-[acyl-carrier-protein] C-acyltransferase (decarboxylating), EC 2.3.1.0
   Malonyl-acyl-carrierprotein- + 7-methyl-octanoyl-ACP => CO2 + ACP + 9-methyl-3-oxo-decanoyl-ACP  (cytosol)
   Genes: SPy_1754 and SPy_1748

81. 9-methyl-3-oxo-decanoyl-ACP:NADP+ oxidoreductase, EC 1.1.1.0
   NADPH + H+ + 9-methyl-3-oxo-decanoyl-ACP <=> NADP + 9-methyl-3-hydroxy-decanoyl-ACP  (cytosol)
   Genes: SPy_1749

82. 9-methyl-3-hydroxy-decanoyl-ACP hydro-lyase, EC 4.2.1.0
   9-methyl-3-hydroxy-decanoyl-ACP => H2O + 9-methyl-trans-dec-2-enoyl-ACP  (cytosol)

83. 9-methyl-trans-dec-2-enoyl-ACP:NAD+ oxidoreductase (A-specific), EC 1.3.1.0
   NADH + H+ + 9-methyl-trans-dec-2-enoyl-ACP => NAD + 9-methyl-decanoyl-ACP  (cytosol)

84. 9-methyl-decanoyl-ACP:malonyl-[acyl-carrier-protein] C-acyltransferase (decarboxylating), EC 2.3.1.0
   Malonyl-acyl-carrierprotein- + 9-methyl-decanoyl-ACP => CO2 + ACP + 11-methyl-3-oxo-dodecanoyl-ACP  (cytosol)
   Genes: SPy_1754 and SPy_1748

85. 11-methyl-3-oxo-dodecanoyl-ACP:NADP+ oxidoreductase, EC 1.1.1.0
   NADPH + H+ + 11-methyl-3-oxo-dodecanoyl-ACP <=> NADP + 11-methyl-3-hydroxy-dodecanoyl-ACP  (cytosol)
   Genes: SPy_1749

86. 11-methyl-3-hydroxy-dodecanoyl-ACP hydro-lyase, EC 4.2.1.0
   11-methyl-3-hydroxy-dodecanoyl-ACP => H2O + 11-methyl-trans-dodec-2-enoyl-ACP  (cytosol)

87. 11-methyl-trans-dodec-2-enoyl-ACP:NAD+ oxidoreductase (A-specific), EC 1.3.1.0
   NADH + H+ + 11-methyl-trans-dodec-2-enoyl-ACP => NAD + 11-methyl-dodecanoyl-ACP  (cytosol)

88. 11-methyl-dodecanoyl-ACP:malonyl-[acyl-carrier-protein] C-acyltransferase (decarboxylating), EC 2.3.1.0
   Malonyl-acyl-carrierprotein- + 11-methyl-dodecanoyl-ACP => CO2 + ACP + 13-methyl-3-oxo-tetra-decanoyl-ACP  (cytosol)
   Genes: SPy_1754 and SPy_1748

89. 13-methyl-3-oxo-tetra-decanoyl-ACP:NADP+ oxidoreductase, EC 1.1.1.0
   NADPH + H+ + 13-methyl-3-oxo-tetra-decanoyl-ACP <=> NADP + 13-methyl-3-hydroxy-tetra-decanoyl-ACP  (cytosol)
   Genes: SPy_1749

90. 13-methyl-3-hydroxy-tetra-decanoyl-ACP hydro-lyase, EC 4.2.1.0
   13-methyl-3-hydroxy-tetra-decanoyl-ACP => H2O + 13-methyl-trans-tetra-dec-2-enoyl-ACP  (cytosol)

91. 13-methyl-trans-tetra-dec-2-enoyl-ACP:NAD+ oxidoreductase (A-specific), EC 1.3.1.0
   NADH + H+ + 13-methyl-trans-tetra-dec-2-enoyl-ACP => NAD + 13-methyl-tetra-decanoyl-ACP  (cytosol)

92. 13-methyl-tetra-decanoyl-ACP:malonyl-[acyl-carrier-protein] C-acyltransferase (decarboxylating), EC 2.3.1.0
   Malonyl-acyl-carrierprotein- + 13-methyl-tetra-decanoyl-ACP => CO2 + ACP + 15-methyl-3-oxo-hexa-decanoyl-ACP  (cytosol)
   Genes: SPy_1754 and SPy_1748

93. 15-methyl-3-oxo-hexa-decanoyl-ACP:NADP+ oxidoreductase, EC 1.1.1.0
   NADPH + H+ + 15-methyl-3-oxo-hexa-decanoyl-ACP <=> NADP + 15-methyl-3-hydroxy-hexa-decanoyl-ACP  (cytosol)
   Genes: SPy_1749

94. 15-methyl-3-hydroxy-hexa-decanoyl-ACP hydro-lyase, EC 4.2.1.0
   15-methyl-3-hydroxy-hexa-decanoyl-ACP => H2O + 15-methyl-trans-hexa-dec-2-enoyl-ACP  (cytosol)

95. 15-methyl-trans-hexa-dec-2-enoyl-ACP:NAD+ oxidoreductase (A-specific), EC 1.3.1.0
   NADH + H+ + 15-methyl-trans-hexa-dec-2-enoyl-ACP => NAD + 15-methyl-hexa-decanoyl-ACP  (cytosol)

96. 4-methyl-3-oxo-pentanoyl-ACP:NADP+ oxidoreductase, EC 1.1.1.0
   NADPH + H+ + 4-methyl-3-oxo-pentanoyl-ACP <=> NADP + 4-methyl-3-hydroxy-pentanoyl-ACP  (cytosol)
   Genes: SPy_1749

97. 4-methyl-3-oxo-hexanoyl-ACP:NADP+ oxidoreductase, EC 1.1.1.0
   NADPH + H+ + 4-methyl-3-oxo-hexanoyl-ACP <=> NADP + 4-methyl-3-hydroxy-hexanoyl-ACP  (cytosol)
   Genes: SPy_1749

98. 4-methyl-3-hydroxy-hexanoyl-ACP hydro-lyase, EC 4.2.1.0
   4-methyl-3-hydroxy-hexanoyl-ACP => H2O + 4-methyl-trans-hex-2-enoyl-ACP  (cytosol)

99. 4-methyl-trans-hex-2-enoyl-ACP:NAD+ oxidoreductase (A-specific), EC 1.3.1.0
   NADH + H+ + 4-methyl-trans-hex-2-enoyl-ACP => NAD + 4-methyl-hexanoyl-ACP  (cytosol)

100. 4-methyl-hexanoyl-ACP:malonyl-[acyl-carrier-protein] C-acyltransferase (decarboxylating), EC 2.3.1.0
   Malonyl-acyl-carrierprotein- + 4-methyl-hexanoyl-ACP => CO2 + ACP + 6-methyl-3-oxo-octanoyl-ACP  (cytosol)
   Genes: SPy_1754 and SPy_1748

101. 6-methyl-3-oxo-octanoyl-ACP:NADP+ oxidoreductase, EC 1.1.1.0
   NADPH + H+ + 6-methyl-3-oxo-octanoyl-ACP <=> NADP + 6-methyl-3-hydroxy-octanoyl-ACP  (cytosol)
   Genes: SPy_1749

102. 6-methyl-3-hydroxy-octanoyl-ACP hydro-lyase, EC 4.2.1.0
   6-methyl-3-hydroxy-octanoyl-ACP => H2O + 6-methyl-trans-oct-2-enoyl-ACP  (cytosol)

103. 6-methyl-trans-oct-2-enoyl-ACP:NAD+ oxidoreductase (A-specific), EC 1.3.1.0
   NADH + H+ + 6-methyl-trans-oct-2-enoyl-ACP => NAD + 6-methyl-octanoyl-ACP  (cytosol)

104. 6-methyl-octanoyl-ACP:malonyl-[acyl-carrier-protein] C-acyltransferase (decarboxylating), EC 2.3.1.0
   Malonyl-acyl-carrierprotein- + 6-methyl-octanoyl-ACP => CO2 + ACP + 8-methyl-3-oxo-decanoyl-ACP  (cytosol)
   Genes: SPy_1754 and SPy_1748

105. 8-methyl-3-oxo-decanoyl-ACP:NADP+ oxidoreductase, EC 1.1.1.0
   NADPH + H+ + 8-methyl-3-oxo-decanoyl-ACP <=> NADP + 8-methyl-3-hydroxy-decanoyl-ACP  (cytosol)
   Genes: SPy_1749

106. 8-methyl-3-hydroxy-decanoyl-ACP hydro-lyase, EC 4.2.1.0
   8-methyl-3-hydroxy-decanoyl-ACP => H2O + 8-methyl-trans-dec-2-enoyl-ACP  (cytosol)